AGORA2 Bifidobacterium animalis lactis CNCM I 2494, a genome-scale metabolic model of Bifidobacterium animalis lactis CNCM I 2494: subsystems with one or two reactions

Glutathione metabolism
1. Alanyl Aminopeptidase (Cys-Gly), EC 3.4.11.1, 3.4.11.2, 3.4.11.23, 3.4.13.-, 3.4.13.18
   L-cysteinylglycine + H2O → L-cysteine + Glycine  (cytosol)
   Genes: 1042403.6.peg.1339 or 1042403.6.peg.548
2. Gamma-glutamyltransferase, EC 2.3.2.2
   L-cysteinylglycine + L-glutamate → Reduced glutathione + H2O  (cytosol)

Biotin metabolism
1. biotin-[acetyl-CoA-carboxylase] ligase, irreversible, EC 6.2.1.11, 6.3.4.9, 6.3.4.10, 6.3.4.11, 6.3.4.15
   Biotinyl-5-AMP + Diphosphate → ATP + Biotin + H+  (cytosol)
   Genes: 1042403.6.peg.324
2. biotin-carboxyl-carrier-protein:carbon-dioxide ligase (ADP-forming)
   Holocarboxylase (biotin covalent bound to Lys residue of apoC) + ATP + Bicarbonate → ADP + Carboxybiotin-carboxyl-carrier protein + H+ + phosphate  (cytosol)
   Genes: (1042403.6.peg.326 or 1042403.6.peg.142) and (1042403.6.peg.326 or 1042403.6.peg.142) and 1042403.6.peg.324

Benzoate degradation
1. 4-carboxymuconolactone decarboxylase, EC 4.1.1.44
   2-Carboxy-2,5-dihydro-5-oxofuran-2-acetate + H+ → 5-Oxo-4,5-dihydrofuran-2-acetate + CO2  (cytosol)
   Genes: 1042403.6.peg.114 or 1042403.6.peg.869 or 1042403.6.peg.113

Heme synthesis
1. Coproporphyrinogen Oxidase (O2 Required), EC 1.3.3.3
   Coproporphyrinogen III + 2 H+ + O2 → 2 CO2 + 2 H2O + Protoporphyrinogen IX  (cytosol)
   Genes: 1042403.6.peg.900

Cholesterol metabolism
1. Dimethylallyltranstransferase, EC 2.5.1.1
   Dimethylallyl diphosphate + Isopentenyl diphosphate → Geranyl diphosphate + Diphosphate  (cytosol)
   Genes: 1042403.6.peg.1113
2. Geranyltranstransferase, EC 2.5.1.10
   Geranyl diphosphate + Isopentenyl diphosphate → Farnesyl diphosphate + Diphosphate  (cytosol)
   Genes: 1042403.6.peg.1113

Nucleotide sugar metabolism
1. Glucose-1-Phosphate Thymidylyltransferase, EC 2.7.7.24
   dTTP + D-Glucose 1-phosphate + H+ → dTDP-glucose(2-) + Diphosphate  (cytosol)
   Genes: 1042403.6.peg.1390
2. DTDPglucose 4, 6-Dehydratase, EC 4.2.1.46
   dTDP-glucose(2-) → dTDP-4-dehydro-6-deoxy-alpha-D-glucose(2-) + H2O  (cytosol)
   Genes: 1042403.6.peg.1412 or 1042403.6.peg.1392

Lipopolysaccharide biosynthesis
1. Glucosyltransferase IV, reversible, EC 2.4.1.-
   phosphate + Sucrose ⇌ D-Fructose + D-Glucose 1-phosphate  (cytosol)
   Genes: 1042403.6.peg.139
2. dTDP-4-dehydrorhamnose reductase, reversible, EC 1.1.1.133
   dTDP-4-dehydro-6-deoxy-L-mannose(2-) + H+ + NADPH ⇌ dTDP-L-rhamnose + NADP+  (cytosol)
   Genes: 1042403.6.peg.1391

tRNA Charging
1. Glutamyl-tRNA synthetase, EC 6.1.1.17
   ATP + L-glutamate + tRNA (Glu) → AMP + L-Glutamyl-tRNA(Glu) + Diphosphate  (cytosol)
   Genes: 1042403.6.peg.244

Tetrahydrobiopterin metabolism
1. GTP Cyclohydrolase I, EC 3.5.4.16
   GTP + H2O → 7,8-dihydroneopterin 3-triphosphate(4-) + Formate + H+  (cytosol)

Miscellaneous
1. Carboxylic Acid Dissociation, EC 4.2.1.1
   CO2 + H2O ⇌ H+ + Bicarbonate  (cytosol)
   Genes: 1042403.6.peg.57

Fatty acid oxidation
1. Malonyl Coenzyme A-Acp Transacylase, EC 2.3.1.85
   acyl carrier protein + Malonyl-CoA ⇌ CoA + Malonyl-[acyl-carrier protein]  (cytosol)

Glyoxylate and dicarboxylate metabolism
1. Phosphoglycolate Phosphatase, EC 3.1.3.18
   2-phosphonatoglycolate(3-) + H2O → glycolate + phosphate  (cytosol)
   Genes: 1042403.6.peg.815

Oxidative phosphorylation
1. Inorganic Diphosphatase, EC 3.6.1.1
   H2O + Diphosphate → H+ + 2 phosphate  (cytosol)
   Genes: 1042403.6.peg.1464

Lipoate metabolism
1. RE1944, EC 2.3.1.65
   ATP + Lipoate ⇌ lipoyl-AMP(1-) + Diphosphate  (cytosol)
   Genes: 1042403.6.peg.1372

Butanoate metabolism
1. (S,S)-Butane-2,3-diol:NAD+ oxidoreductase, EC 1.1.1.76
   (S,S)-2,3-Butanediol + NAD+ ⇌ (S)-Acetoin + H+ + NADH  (cytosol)
   Genes: 1042403.6.peg.743

ROS detoxification
1. hydrogen peroxide reductase (thioredoxin), EC 1.11.1.7
   Hydrogen peroxide + Reduced thioredoxin → 2 H2O + Oxidized thioredoxin  (cytosol)
   Genes: 1042403.6.peg.1383

Others
1. Peptide-methionine thioredoxin-disulfide S-oxidoreductase
   H2O + Peptide-L-methionine + Oxidized thioredoxin ⇌ Peptide-L-methionine (R)-S-oxide + Reduced thioredoxin  (cytosol)
   Genes: 1042403.6.peg.1053

Sulfur metabolism
1. Thioredoxin reductase (EC 1.8.1.9)
   H+ + NADPH + Oxidized thioredoxin ⇌ NADP+ + Reduced thioredoxin  (cytosol)
   Genes: 1042403.6.peg.1622

Unassigned
1. Isocitrate:NADP+ Oxidoreductase (Decarboxylating) Ec:1.1.1.42
   Isocitrate + NADP+ ⇌ oxalatosuccinate(3-) + H+ + NADPH  (cytosol)
   Genes: 1042403.6.peg.780
2. Oxalosuccinate:NADP+ Oxidoreductase (Decarboxylating) Ec:1.1.1.42
   oxalatosuccinate(3-) + H+ → 2-Oxoglutarate + CO2  (cytosol)
   Genes: 1042403.6.peg.780